One subsystem of modelJoint_HS_ALL_c400 (opencobra/cobratoolbox), a genome-scale metabolic model of Bacteroides thetaiotaomicron VPI-5482: 29 reactions and 6 genes.

1. FAOXC11
   HSh2o + HScoa + HSnad + HSdmnoncoa => HSh + HSnadh + HSaccoa + HSdmhptcoa  (mitochondrion)
   Genes: 34.1

2. FAOXC2251836m
   2 HSh2o + 2 HScoa + 2 HSnad + HSdcsptn1coa => 2 HSh + 2 HSnadh + 2 HSaccoa + HSlnlncgcoa  (mitochondrion)
   Genes: (34.1) or (35.1)

3. FAOXC183806m
   2 HSo2 + 5 HSh2o + 5 HScoa + 5 HSnad + HSlnlncgcoa => 5 HSh + 5 HSnadh + 5 HSaccoa + 2 HSh2o2 + HSoccoa  (mitochondrion)
   Genes: (34.1) or (35.1)

4. FAOXC80
   3 HSh2o + 3 HScoa + 3 HSnad + 3 HSfad + HSoccoa => 3 HSh + 3 HSnadh + 4 HSaccoa + 3 HSfadh2  (mitochondrion)
   Genes: (35.1) or (34.1)

5. ETF
   HSfadh2 + HSetfox => HSfad + HSetfrd  (mitochondrion)
   Genes: (2109.2) and (2108.1) or (2109.1) and (2108.1)

6. ETFQO
   HSq10 + HSetfrd => HSq10h2 + HSetfox  (mitochondrion)
   Genes: 2110.1

7. FAOXC140
   6 HSh2o + 6 HScoa + 6 HSnad + 6 HSfad + HStdcoa => 6 HSh + 6 HSnadh + 7 HSaccoa + 6 HSfadh2  (mitochondrion)
   Genes: (35.1) or (34.1)

8. FAOXC150m
   6 HSh2o + 6 HScoa + 6 HSnad + 6 HSfad + HSptdcacoa => 6 HSh + 6 HSnadh + 6 HSaccoa + HSppcoa + 6 HSfadh2  (mitochondrion)
   Genes: (35.1) or (34.1)

9. FAOXC160
   7 HSh2o + 7 HScoa + 7 HSnad + 7 HSfad + HSpmtcoa => 7 HSh + 7 HSnadh + 8 HSaccoa + 7 HSfadh2  (mitochondrion)
   Genes: (34.1) or (35.1)

10. FAOXC16080m
   4 HSh2o + 4 HScoa + 4 HSnad + 4 HSfad + HSpmtcoa => 4 HSh + 4 HSnadh + 4 HSaccoa + 4 HSfadh2 + HSoccoa  (mitochondrion)
   Genes: (35.1) or (34.1)

11. FAOXC16180m
   4 HSh2o + 4 HScoa + 4 HSnad + 3 HSfad + HShdcoa => 4 HSh + 4 HSnadh + 4 HSaccoa + 3 HSfadh2 + HSoccoa  (mitochondrion)
   Genes: (35.1) or (34.1)

12. FAOXC170m
   7 HSh2o + 7 HScoa + 7 HSnad + 7 HSfad + HShpdcacoa => 7 HSh + 7 HSnadh + 7 HSaccoa + HSppcoa + 7 HSfadh2  (mitochondrion)
   Genes: 34.1

13. FAOXC180
   HSh2o + HScoa + HSnad + HSfad + HSstcoa => HSh + HSnadh + HSaccoa + HSfadh2 + HSpmtcoa  (mitochondrion)
   Genes: (34.1) or (34.1) or (35.1) or (35.1)

14. FAOXC1811601m
   5 HSh2o + 5 HScoa + 5 HSnad + 4 HSfad + HSod2coa => 5 HSh + 5 HSnadh + 5 HSaccoa + 4 HSfadh2 + HSoccoa  (mitochondrion)
   Genes: (35.1) or (34.1)

15. FAOXC1811602m
   5 HSh2o + 5 HScoa + 5 HSnad + 4 HSfad + HSvacccoa => 5 HSh + 5 HSnadh + 5 HSaccoa + 4 HSfadh2 + HSoccoa  (mitochondrion)
   Genes: (35.1) or (34.1)

16. FAOXC1811603m
   5 HSh2o + 5 HScoa + 5 HSnad + 4 HSfad + HSodecoa => 5 HSh + 5 HSnadh + 5 HSaccoa + 4 HSfadh2 + HSoccoa  (mitochondrion)
   Genes: (34.1) or (35.1)

17. FAOXC182806m
   5 HSh2o + 5 HScoa + 5 HSnad + 3 HSfad + HSlnlccoa => 5 HSh + 5 HSnadh + 5 HSaccoa + 3 HSfadh2 + HSoccoa  (mitochondrion)
   Genes: (34.1) or (35.1)

18. FAOXC18280m
   5 HSh2o + 5 HScoa + 5 HSnad + 3 HSfad + HSlneldccoa => 5 HSh + 5 HSnadh + 5 HSaccoa + 3 HSfadh2 + HSoccoa  (mitochondrion)
   Genes: (34.1) or (35.1)

19. FAOXC183803m
   5 HSh2o + 5 HScoa + 5 HSnad + 2 HSfad + HSlnlncacoa => 5 HSh + 5 HSnadh + 5 HSaccoa + 2 HSfadh2 + HSoccoa  (mitochondrion)
   Genes: (34.1) or (35.1)

20. FAOXC18480m
   5 HSh2o + 5 HScoa + 5 HSnad + HSfad + HSstrdnccoa => 5 HSh + 5 HSnadh + 5 HSaccoa + HSfadh2 + HSoccoa  (mitochondrion)
   Genes: (34.1) or (35.1)

21. FAOXC200180m
   HSh2o + HScoa + HSnad + HSfad + HSarachcoa => HSh + HSnadh + HSaccoa + HSfadh2 + HSstcoa  (mitochondrion)
   Genes: (35.1) or (34.1)

22. FAOXC2031836m
   HSh2o + HScoa + HSnad + HSfad + HSdlnlcgcoa => HSh + HSnadh + HSaccoa + HSfadh2 + HSlnlncgcoa  (mitochondrion)
   Genes: (35.1) or (34.1)

23. FAOXC204
   9 HSh2o + 9 HScoa + 9 HSnad + 5 HSfad + HSarachdcoa => 9 HSh + 9 HSnadh + 10 HSaccoa + 5 HSfadh2  (mitochondrion)
   Genes: (35.1) or (35.1) or (34.1) or (34.1)

24. FAOXC204184m
   HSh2o + HScoa + HSnad + HSfad + HSeicostetcoa => HSh + HSnadh + HSaccoa + HSfadh2 + HSstrdnccoa  (mitochondrion)
   Genes: (35.1) or (34.1)

25. FAOXC2242046m
   HSh2o + HScoa + HSnad + HSfad + HSadrncoa => HSh + HSnadh + HSaccoa + HSfadh2 + HSarachdcoa  (mitochondrion)
   Genes: (34.1) or (35.1)

26. FAOXC226
   10 HSh2o + 10 HScoa + 10 HSnad + 4 HSfad + HSc226coa => 10 HSh + 10 HSnadh + 11 HSaccoa + 4 HSfadh2  (mitochondrion)
   Genes: (35.1) or (34.1)

27. FAOXC2252053m
   HSo2 + HSh2o + HScoa + HSnad + HSdcsptn1coa => HSh + HSnadh + HSaccoa + HSh2o2 + HStmndnccoa  (mitochondrion)
   Genes: (35.1) or (34.1)

28. FAOXC2051843m
   HSh2o + HScoa + HSnad + HStmndnccoa => HSh + HSnadh + HSaccoa + HSstrdnccoa  (mitochondrion)
   Genes: (34.1) or (35.1)

29. FAOXC226205m
   HSh2o + HScoa + HSnad + HSc226coa => HSh + HSnadh + HSaccoa + HStmndnccoa  (mitochondrion)
   Genes: (35.1) or (34.1)

Genes: 2109.2, 2108.1, 2109.1, 2110.1, 34.1, 35.1

Subsystem: Fatty acid oxidation